Alanine and Aspartate Metabolism in an organism or community that the file does not name
Subsystem of CLaspsy62_BM7 (cristalzucsd/Liberibacter), a genome-scale metabolic model of an organism or community that the file does not name. It holds 6 reactions and 6 genes.

1. Alanine racemase, EC 5.1.1.1
   L-Alanine <-> D-Alanine  (unknownCompartment1)
   Genes: VBICanLib130745_0234

2. Alanyl-tRNA synthetase, EC 6.1.1.7
   ATP + L-Alanine + TRNA(Ala) -> AMP + Diphosphate + L-Alanyl-tRNA(Ala)  (unknownCompartment1)
   Genes: VBICanLib130745_0078

3. Asparagine synthase (glutamine-hydrolysing), EC 6.3.5.4
   ATP + H2O + L-Glutamine + L-Aspartate -> H+ + AMP + Diphosphate + L-Glutamate + L-Asparagine  (unknownCompartment1)
   Genes: VBICanLib130745_0238

4. L-aspartate oxidase, EC 1.4.3.16, 1.4.3.2
   O2 + H2O + L-Aspartate -> Ammonium + Hydrogen peroxide + Oxaloacetate  (unknownCompartment1)
   Genes: VBICanLib130745_0992

5. L-aspartase, EC 4.3.1.1
   L-Aspartate -> Ammonium + Fumarate  (unknownCompartment1)
   Genes: VBICanLib130745_0077

6. Aspartyl-tRNA synthetase, EC 6.1.1.12, 6.1.1.23
   ATP + L-Aspartate + TRNA(Asp) -> AMP + Diphosphate + L-Aspartyl-tRNA(Asp)  (unknownCompartment1)
   Genes: VBICanLib130745_0331

Genes: VBICanLib130745_0234, VBICanLib130745_0078, VBICanLib130745_0238, VBICanLib130745_0992, VBICanLib130745_0077, VBICanLib130745_0331